One subsystem of AGORA2 Staphylococcus epidermidis NIHLM037, a genome-scale metabolic model of Staphylococcus epidermidis NIHLM037, version 2.01: 29 reactions and 50 genes.

1. aldehyde dehydrogenase (aminoacetaldehyde, nad[c]), EC 1.2.1.3
   Aminoacetaldehyde + H2O + NAD+ <=> Glycine + 2 H+ + NADH  (cytosol)
   Genes: WP_002491076.1 or WP_002475465.1 or HMPREF9984_RS02035 or HMPREF9984_RS03510 or WP_002475608.1 or WP_002447113.1
   MetaNetX MNXR27865

2. Acyl-CoA hydrolase
   Acyl coenzyme A + H2O <=> R total + CoA + 2 H+  (cytosol)
   Genes: HMPREF9984_RS03305

3. acetoin dehydrogenase, EC 1.1.1.5
   (R)-Acetoin + NAD+ => Diacetyl + H+ + NADH  (cytosol)
   Genes: HMPREF9984_RS04830
   MetaNetX MNXR15024

4. (R)-Acetoin racemase
   (R)-Acetoin <=> (S)-Acetoin  (cytosol)
   Genes: HMPREF9984_RS08960 or WP_002497495.1 or WP_002446262.1 or HMPREF9984_RS00365

5. (S)-alpha-hydroxyglutarate dehydrogenase
   NAD+ + (S)-2-Hydroxyglutarate <=> 2-Oxoglutarate + H+ + NADH  (cytosol)
   Genes: WP_002499454.1

6. 2-Oxogluterate synthase, EC 1.2.4.2, 1.8.1.4, 2.3.1.61
   CO2 + NADH + Succinyl-CoA => 2-Oxoglutarate + CoA + NAD+  (cytosol)
   Genes: HMPREF9984_RS06940 or HMPREF9984_RS06945
   MetaNetX MNXR595

7. alcohol dehydrogenase (glycerol), EC 1.1.1.1
   D-Glyceraldehyde + H+ + NADH <=> Glycerol + NAD+  (cytosol)
   Genes: HMPREF9984_RS09035 or WP_002491563.1 or WP_002491060.1 or WP_002499387.1 or HMPREF9984_RS07665 or HMPREF9984_RS01025
   MetaNetX MNXR68334

8. Dihydroxyacetone phosphotransferase, EC 2.7.1.121
   glycerone + Phosphoenolpyruvate => Dihydroxyacetone phosphate + Pyruvate  (cytosol)
   Genes: HMPREF9984_RS03040 or HMPREF9984_RS03040 or HMPREF9984_RS03035 or HMPREF9984_RS03030
   MetaNetX MNXR1539

9. 2-aceto-2-hydroxybutanoate synthase, EC 2.2.1.6
   2-Oxobutanoate + H+ + Pyruvate => (S)-2-Aceto-2-hydroxybutanoate + CO2  (cytosol)
   Genes: WP_002486862.1 or EQW00_RS04440
   MetaNetX MNXR76182

10. D-Lactate Dehydrogenase, EC 1.1.1.28
   D-lactate + NAD+ <=> H+ + NADH + Pyruvate  (cytosol)
   Genes: HMPREF9984_RS02325 or HMPREF9984_RS02325
   Rhea 16372; KEGG R00704; MetaNetX MNXR101037

11. pyruvate formate lyase, EC 2.3.1.54
   CoA + Pyruvate => Acetyl-CoA + Formate  (cytosol)
   Genes: HMPREF9984_RS02925 or HMPREF9984_RS02930
   MetaNetX MNXR4175

12. acetaldehyde dehydrogenase (acetylating), EC 1.2.1.10
   Acetaldehyde + CoA + NAD+ <=> Acetyl-CoA + H+ + NADH  (cytosol)
   Genes: HMPREF9984_RS09035
   MetaNetX MNXR353

13. Acetyl-CoA:carbon-dioxide ligase (ADP-forming), EC 6.4.1.2
   Acetyl-CoA + Carboxybiotin-carboxyl-carrier protein => Holocarboxylase (biotin covalent bound to Lys residue of apoC) + Malonyl-CoA  (cytosol)
   Genes: HMPREF9984_RS05630 and HMPREF9984_RS05635
   MetaNetX MNXR48676

14. phosphotransacetylase, EC 2.3.1.8
   Acetyl-CoA + phosphate <=> Acetyl phosphate + CoA  (cytosol)
   Genes: HMPREF9984_RS01105 or WP_002486803.1
   MetaNetX MNXR4502

15. acetate kinase, EC 2.7.2.1
   Acetate + ATP <=> Acetyl phosphate + ADP  (cytosol)
   Genes: HMPREF9984_RS05580 or WP_002486737.1
   MetaNetX MNXR390

16. acylphosphatase (2), EC 3.6.1.7
   Acetyl phosphate + H2O => Acetate + H+ + phosphate  (cytosol)
   Genes: HMPREF9984_RS06990
   MetaNetX MNXR461

17. Pyrophosphate:acetate phosphotransferase
   Acetate + Diphosphate => Acetyl phosphate + phosphate  (cytosol)
   Genes: HMPREF9984_RS02995 or WP_002491274.1
   MetaNetX MNXR8294

18. pyruvate oxidase, EC 1.2.2.2
   H2O + Pyruvate + Ubiquinone-8 => Acetate + CO2 + Ubiquinol-8  (cytosol)
   Genes: HMPREF9984_RS02415 or HMPREF9984_RS02415
   MetaNetX MNXR55841

19. pyruvate decarboxylase, EC 4.1.1.1
   H+ + Pyruvate => Acetaldehyde + CO2  (cytosol)
   Genes: (WP_002499479.1 or HMPREF9984_RS04770) or (HMPREF9984_RS04770 or WP_002499479.1)
   MetaNetX MNXR4550

20. pyruvate oxidase, EC 1.2.3.3
   H+ + O2 + phosphate + Pyruvate => Acetyl phosphate + CO2 + Hydrogen peroxide  (cytosol)
   Genes: WP_002447089.1
   MetaNetX MNXR4372

21. Hydroxyacylglutathione Hydrolase, EC 3.1.2.6
   H2O + (R)-S-lactoylglutathionate(1-) => Reduced glutathione + H+ + D-lactate  (cytosol)
   Genes: WP_002446535.1 or HMPREF9984_RS06335
   Rhea 25248; KEGG R01736; MetaNetX MNXR100353

22. D-Lactate dehydrogenase irreversible, EC 1.1.2.4, 1.1.2.5
   2 Ferricytochrome c + D-lactate => 2 Ferrocytochrome C + 2 H+ + Pyruvate  (cytosol)
   Genes: HMPREF9984_RS02325
   MetaNetX MNXR68632

23. D-lactate dehydrogenase, EC 1.1.2.4
   D-lactate + Ubiquinone-8 => Pyruvate + Ubiquinol-8  (cytosol)
   Genes: HMPREF9984_RS02325
   MetaNetX MNXR69308

24. Lactaldehyde Dehydrogenase, EC 1.2.1.22
   H2O + (S)-lactaldehyde + NAD+ => 2 H+ + L-lactate + NADH  (cytosol)
   Genes: HMPREF9984_RS02545 or HMPREF9984_RS02570
   Rhea 14280; KEGG R01446; MetaNetX MNXR101018

25. S lactate acetaldehyde lyase formate forming
   L-lactate => Acetaldehyde + Formate  (cytosol)
   Genes: HMPREF9984_RS01960

26. L-Lactate dehydrogenase, irreversible
   2 Ferricytochrome c + L-lactate => 2 Ferrocytochrome C + 2 H+ + Pyruvate  (cytosol)
   Genes: HMPREF9984_RS04520 or WP_002490879.1

27. L-Lactate dehydrogenase (ubiquinone), EC 1.1.2.3
   L-lactate + Ubiquinone-8 => Pyruvate + Ubiquinol-8  (cytosol)
   Genes: HMPREF9984_RS04520 or WP_002490879.1
   MetaNetX MNXR55668

28. L-Lactate dehydrogenase (menaquinone), EC 1.1.2.3
   L-lactate + Menaquinone 8 => Menaquinol 8 + Pyruvate  (cytosol)
   Genes: HMPREF9984_RS04520 or WP_002490879.1
   MetaNetX MNXR69304

29. Malic Enzyme (NADP), EC 1.1.1.40
   L-malate + NADP+ => CO2 + NADPH + Pyruvate  (cytosol)
   Genes: HMPREF9984_RS05625
   Rhea 18256; KEGG R00216; MetaNetX MNXR101443

Genes: WP_002491076.1, WP_002475465.1, HMPREF9984_RS02035, HMPREF9984_RS03510, WP_002475608.1, WP_002447113.1, HMPREF9984_RS09035, HMPREF9984_RS05630, HMPREF9984_RS05635, WP_002486862.1, EQW00_RS04440, HMPREF9984_RS05580, WP_002486737.1, HMPREF9984_RS03305, HMPREF9984_RS04830, HMPREF9984_RS08960, WP_002497495.1, WP_002446262.1, HMPREF9984_RS00365, HMPREF9984_RS06990, WP_002499454.1, HMPREF9984_RS06940, HMPREF9984_RS06945, WP_002491563.1, WP_002491060.1, WP_002499387.1, HMPREF9984_RS07665, HMPREF9984_RS01025, HMPREF9984_RS03040, HMPREF9984_RS03035, HMPREF9984_RS03030, HMPREF9984_RS02325, WP_002446535.1, HMPREF9984_RS06335, HMPREF9984_RS01960, HMPREF9984_RS02545, HMPREF9984_RS02570, HMPREF9984_RS04520, WP_002490879.1, HMPREF9984_RS05625, HMPREF9984_RS02925, HMPREF9984_RS02930, HMPREF9984_RS02415, HMPREF9984_RS02995, WP_002491274.1, HMPREF9984_RS01105, WP_002486803.1, WP_002499479.1, HMPREF9984_RS04770, WP_002447089.1

Subsystem: Pyruvate metabolism